AGORA2 Escherichia coli STEC EH250: Others
Organism: Escherichia coli STEC EH250
4 reactions and 4 genes.

- L-Carnitinyl-CoA ⇌ crotonobetainyl-CoA + H2O in the cytosol. Carnityl-CoA dehydratse (EC 4.2.1.149), encoded by ECSTECEH250_RS22990.
- 2,3-Dihydroxybenzoate + ATP + H+ → (2,3-Dihydroxybenzoyl)adenylate + Diphosphate in the cytosol. 2,3-dihydroxybenzoate adenylate synthase (EC 2.7.7.58), encoded by ECSTECEH250_RS20380.
- NADP+ + Protein dithiol ⇌ H+ + NADPH + Protein disulfide in the cytosol. NADPH protein-disulfide oxidoreductase, encoded by ECSTECEH250_RS00665.
- H2O + Peptide-L-methionine + Oxidized thioredoxin ⇌ Peptide-L-methionine (R)-S-oxide + Reduced thioredoxin in the cytosol. Peptide-methionine thioredoxin-disulfide S-oxidoreductase, encoded by ECSTECEH250_RS13435.

Genes: ECSTECEH250_RS22990, ECSTECEH250_RS20380, ECSTECEH250_RS00665, ECSTECEH250_RS13435